EMBL GEMs Sutterella parvirubra YIT 11816: 4 hydroxyphenylacetate catabolism
Organism: Sutterella parvirubra YIT 11816
7 reactions and 3 genes.
The model file names no subsystems; reactions are grouped by the subsystem or pathway that their identifiers have in BiGG, VMH, KEGG or MetaCyc, so a group may be only a fragment of its pathway.

- FADH2 + O2 + 4-Hydroxyphenylacetate → FAD + H2O + 3-4-Dihydroxyphenylacetate in the cytosol. 4 hydroxyphenylacetate 3 monooxygenase FADH2 (EC 1.14.14.9), encoded by WP_008543180.1.
- O2 + 3-4-Dihydroxyphenylacetate → H+ + 2-Hydroxy-5-carboxymethylmuconate-Semialdehyde in the cytosol. 3 4 dihydroxyphenylacetate 2 3 dioxygenase (EC 1.13.11.15), no gene assigned.
- H2O + NAD+ + 2-Hydroxy-5-carboxymethylmuconate-Semialdehyde → 2 H+ + NADH + 5-Carboxymethyl-2-hydroxymuconate in the cytosol. 4 carboxy 2 hydroxymuconate 6 semialdehyde dehydrogenase (EC 1.2.1.60), no gene assigned.
- 5-Carboxymethyl-2-hydroxymuconate → 5-Carboxy-2-oxohept-3-enedioate in the cytosol. 5 carboxymethyl 2 hydroxymuconate delta isomerase (EC 5.3.3.10), no gene assigned.
- H+ + 5-Carboxy-2-oxohept-3-enedioate → CO2 + 2-Hydroxyhepta-2-4-dienedioate in the cytosol. 5 carboxy 2 oxohept 3 enedioate decarboxylation, no gene assigned.
- H2O + 2-Hydroxyhepta-2-4-dienedioate → 4-Hydroxy-2-ketopimelate in the cytosol. 2hh24dd hydratase, encoded by WP_008543965.1.
- 4-Hydroxy-2-ketopimelate → Pyruvate + Succinic semialdehyde in the cytosol. 4h2kpi Lyase (EC 4.1.2.52), encoded by WP_008543964.1.

Genes: WP_008543965.1, WP_008543964.1, WP_008543180.1